Pathway: Metabolic pathways - Streptomyces sp. JL2001 (part 2 of 3)
KEGG pathway stjl01100
Organism: Streptomyces sp. JL2001 (Prokaryotes > Bacteria > Actinomycetota > Streptomyces)
The steps and any description are KEGG's general ones. This genome's genes are matched to them by orthology.
Only part of this genome's gene assignments is listed here.

Glycine cleavage system (module M00621, partly present):
Step 4: From the substrate of step 2: Glycine + Tetrahydrofolate <=> Ammonia + 5,10-Methylenetetrahydrofolate. Glycine + Tetrahydrofolate + NAD+ <=> 5,10-Methylenetetrahydrofolate + Ammonia + CO2 + NADH + H+ (R01221, EC 1.4.1.27). Catalysed by dihydrolipoyl dehydrogenase: lpdA; glycine cleavage system T protein (aminomethyltransferase): gcvT; glycine cleavage system H protein: gcvH (ACE1OA_10475).

Menaquinone biosynthesis, modified futalosine pathway (module M00931, partly present):
Step 1: Chorismate <=> 3-[(1-Carboxyvinyl)oxy]benzoate. Reaction R10666.
Step 2: 3-[(1-Carboxyvinyl)oxy]benzoate <=> 6-Amino-6-deoxyfutalosine. S-Adenosyl-L-methionine + 3-[(1-Carboxyvinyl)oxy]benzoate + H2O <=> 6-Amino-6-deoxyfutalosine + L-Methionine + HCO3- (R10667, EC 2.5.1.120). Catalysed by aminodeoxyfutalosine synthase: mqnE (ACE1OA_19780).
Step 3: 6-Amino-6-deoxyfutalosine <=> Dehypoxanthine futalosine. Reaction R10668.
Step 4: Dehypoxanthine futalosine <=> Cyclic dehypoxanthine futalosine. Dehypoxanthine futalosine + S-Adenosyl-L-methionine <=> Cyclic dehypoxanthine futalosine + 5'-Deoxyadenosine + L-Methionine (R08588, EC 1.21.98.1). Catalysed by cyclic dehypoxanthinyl futalosine synthase: mqnC (ACE1OA_14985).
Step 5: Cyclic dehypoxanthine futalosine <=> 1,4-Dihydroxy-6-naphthoate. Cyclic dehypoxanthine futalosine <=> 1,4-Dihydroxy-6-naphthoate + Glycerone (R08589, EC 4.1.99.29). Catalysed by 5,8-dihydroxy-2-naphthoate synthase: ACE1OA_15440.

Ergothioneine biosynthesis, bacteria, histidine => ergothioneine (module M01062, partly present):
Step 1: L-Glutamate + L-Cysteine <=> gamma-L-Glutamyl-L-cysteine. ATP + L-Glutamate + L-Cysteine <=> ADP + Orthophosphate + gamma-L-Glutamyl-L-cysteine (R00894, EC 6.3.2.2). Catalysed by glutamate---cysteine ligase: egtA (ACE1OA_04420).
Step 2: New starting compound: L-Histidine <=> Hercynine. Reaction R01169.
Step 3: gamma-L-Glutamyl-L-cysteine + Hercynine <=> gamma-L-Glutamyl-S-(hercyn-2-yl)-L-cysteine S-oxide. Hercynine + gamma-L-Glutamyl-L-cysteine + Oxygen <=> gamma-L-Glutamyl-S-(hercyn-2-yl)-L-cysteine S-oxide + H2O (R11013, EC 1.14.99.50). Catalysed by gamma-glutamyl hercynylcysteine S-oxide synthase: egtB (ACE1OA_04425).
Step 4: gamma-L-Glutamyl-S-(hercyn-2-yl)-L-cysteine S-oxide <=> S-(Hercyn-2-yl)-L-cysteine S-oxide. gamma-L-Glutamyl-S-(hercyn-2-yl)-L-cysteine S-oxide + H2O <=> S-(Hercyn-2-yl)-L-cysteine S-oxide + L-Glutamate (R11021, EC 3.5.1.118). Catalysed by gamma-glutamyl hercynylcysteine S-oxide hydrolase: egtC (ACE1OA_04430).
Step 5: S-(Hercyn-2-yl)-L-cysteine S-oxide <=> Ergothioneine. Reaction R11023.

Serine biosynthesis, glycerate-3P => serine (module M00020, partly present):
Step 1: 3-Phospho-D-glycerate <=> 3-Phosphonooxypyruvate. Reaction R01513.
Step 2: 3-Phosphonooxypyruvate <=> O-Phospho-L-serine. O-Phospho-L-serine + 2-Oxoglutarate <=> 3-Phosphonooxypyruvate + L-Glutamate (R04173, EC 2.6.1.52). Catalysed by phosphoserine aminotransferase: serC (ACE1OA_15330).
Step 3: O-Phospho-L-serine <=> L-Serine. O-Phospho-L-serine + H2O <=> L-Serine + Orthophosphate (R00582, EC 3.1.3.3). Catalysed by phosphoserine phosphatase: serB (ACE1OA_27100).

GABA (gamma-Aminobutyrate) shunt (module M00027, partly present):
Step 1: L-Glutamate <=> 4-Aminobutanoate. L-Glutamate <=> 4-Aminobutanoate + CO2 (R00261, EC 4.1.1.15). Catalysed by glutamate decarboxylase: ACE1OA_34755.
Step 2: 4-Aminobutanoate <=> Succinate semialdehyde. 4-Aminobutanoate + 2-Oxoglutarate <=> Succinate semialdehyde + L-Glutamate (R01648, EC 2.6.1.19). Catalysed by 4-aminobutyrate aminotransferase / (S)-3-amino-2-methylpropionate transaminase / 5-aminovalerate transaminase: gabT (ACE1OA_09490).
Step 3: Succinate semialdehyde <=> Succinate. Reaction R00713 or R00714.

Methionine degradation (module M00035, partly present):
Step 1: L-Methionine <=> S-Adenosyl-L-methionine. Orthophosphate + Diphosphate + S-Adenosyl-L-methionine <=> ATP + L-Methionine + H2O (R00177, EC 2.5.1.6). Catalysed by S-adenosylmethionine synthetase: metK (ACE1OA_29000).
Step 2: S-Adenosyl-L-methionine <=> S-Adenosyl-L-homocysteine. Reaction R04858.
Step 3: S-Adenosyl-L-homocysteine <=> L-Homocysteine. S-Adenosyl-L-homocysteine + H2O <=> Adenosine + L-Homocysteine (R00192, EC 3.13.2.1). Catalysed by adenosylhomocysteinase: ahcY (ACE1OA_21095).
Step 4: L-Serine + L-Homocysteine <=> L-Cystathionine. Reaction R01290.

C4-dicarboxylic acid cycle, NADP - malic enzyme type (module M00172, partly present):
Step 1: Phosphoenolpyruvate <=> Oxaloacetate. Orthophosphate + Oxaloacetate <=> H2O + Phosphoenolpyruvate + CO2 (R00345, EC 4.1.1.31). Catalysed by phosphoenolpyruvate carboxylase: ppc (ACE1OA_20540).
Step 2: Oxaloacetate <=> (S)-Malate. Reaction R00343.
Step 3: (S)-Malate <=> Pyruvate + CO2. Reaction R00216.
Step 4: Pyruvate <=> Phosphoenolpyruvate. ATP + Pyruvate + Orthophosphate <=> AMP + Phosphoenolpyruvate + Diphosphate (R00206, EC 2.7.9.1). Catalysed by pyruvate, orthophosphate dikinase: ppdK (ACE1OA_23410).

Galactose degradation, Leloir pathway, galactose => alpha-D-glucose-1P (module M00632, partly present):
Step 1: D-Galactose <=> alpha-D-Galactose. Reaction R10619.
Step 2: alpha-D-Galactose <=> alpha-D-Galactose 1-phosphate. ATP + alpha-D-Galactose <=> ADP + alpha-D-Galactose 1-phosphate (R01092, EC 2.7.1.6). Catalysed by galactokinase: galK (ACE1OA_20505).
Step 3: alpha-D-Galactose 1-phosphate + UDP-glucose <=> UDP-alpha-D-galactose + D-Glucose 1-phosphate. Reaction R00955.
Step 4: UDP-alpha-D-galactose <=> UDP-glucose. UDP-glucose <=> UDP-alpha-D-galactose (R00291, EC 5.1.3.2). Catalysed by UDP-glucose 4-epimerase: ACE1OA_19490, galE (ACE1OA_22960).

Further reactions:
Acetoacetyl-[acp] <=> (3R)-3-Hydroxybutanoyl-[acyl-carrier protein]. (3R)-3-Hydroxybutanoyl-[acyl-carrier protein] + NADP+ <=> Acetoacetyl-[acp] + NADPH + H+ (R04533, EC 1.1.1.100). Catalysed by 3-oxoacyl-[acyl-carrier protein] reductase: ACE1OA_07380.
3-Oxohexanoyl-[acp] <=> (3R)-3-Hydroxyhexanoyl-[acyl-carrier protein]. (3R)-3-Hydroxyhexanoyl-[acyl-carrier protein] + NADP+ <=> 3-Oxohexanoyl-[acp] + NADPH + H+ (R04953, EC 1.1.1.100). Catalysed by 3-oxoacyl-[acyl-carrier protein] reductase: ACE1OA_07380.
3-Oxooctanoyl-[acp] <=> (3R)-3-Hydroxyoctanoyl-[acyl-carrier protein]. (3R)-3-Hydroxyoctanoyl-[acyl-carrier protein] + NADP+ <=> 3-Oxooctanoyl-[acp] + NADPH + H+ (R04536, EC 1.1.1.100). Catalysed by 3-oxoacyl-[acyl-carrier protein] reductase: ACE1OA_07380.
3-Oxodecanoyl-[acp] <=> (3R)-3-Hydroxydecanoyl-[acyl-carrier protein]. (3R)-3-Hydroxydecanoyl-[acyl-carrier protein] + NADP+ <=> 3-Oxodecanoyl-[acp] + NADPH (R04534, EC 1.1.1.100). Catalysed by 3-oxoacyl-[acyl-carrier protein] reductase: ACE1OA_07380.
3-Oxododecanoyl-[acp] <=> (3R)-3-Hydroxydodecanoyl-[acyl-carrier protein]. (3R)-3-Hydroxydodecanoyl-[acyl-carrier protein] + NADP+ <=> 3-Oxododecanoyl-[acp] + NADPH + H+ (R04964, EC 1.1.1.100). Catalysed by 3-oxoacyl-[acyl-carrier protein] reductase: ACE1OA_07380.
3-Oxotetradecanoyl-[acp] <=> (3R)-3-Hydroxytetradecanoyl-[acyl-carrier protein]. (3R)-3-Hydroxytetradecanoyl-[acyl-carrier protein] + NADP+ <=> 3-Oxotetradecanoyl-[acp] + NADPH + H+ (R04566, EC 1.1.1.100). Catalysed by 3-oxoacyl-[acyl-carrier protein] reductase: ACE1OA_07380.
3-Oxohexadecanoyl-[acp] <=> (3R)-3-Hydroxypalmitoyl-[acyl-carrier protein]. (3R)-3-Hydroxypalmitoyl-[acyl-carrier protein] + NADP+ <=> 3-Oxohexadecanoyl-[acp] + NADPH + H+ (R04543, EC 1.1.1.100). Catalysed by 3-oxoacyl-[acyl-carrier protein] reductase: ACE1OA_07380.
3-Oxopalmitoyl-CoA <=> Tetradecanoyl-CoA + Acetyl-CoA. Tetradecanoyl-CoA + Acetyl-CoA <=> CoA + 3-Oxopalmitoyl-CoA (R03991, EC 2.3.1.16). Catalysed by acetyl-CoA acyltransferase: ACE1OA_02955, ACE1OA_24370.
3-Oxotetradecanoyl-CoA <=> Lauroyl-CoA + Acetyl-CoA. Lauroyl-CoA + Acetyl-CoA <=> CoA + 3-Oxotetradecanoyl-CoA (R03858, EC 2.3.1.16). Catalysed by acetyl-CoA acyltransferase: ACE1OA_02955, ACE1OA_24370.
3-Oxododecanoyl-CoA <=> Decanoyl-CoA + Acetyl-CoA. Decanoyl-CoA + Acetyl-CoA <=> CoA + 3-Oxododecanoyl-CoA (R04742, EC 2.3.1.16). Catalysed by acetyl-CoA acyltransferase: ACE1OA_02955, ACE1OA_24370.
3-Oxodecanoyl-CoA <=> Octanoyl-CoA + Acetyl-CoA. Octanoyl-CoA + Acetyl-CoA <=> CoA + 3-Oxodecanoyl-CoA (R03778, EC 2.3.1.16). Catalysed by acetyl-CoA acyltransferase: ACE1OA_02955, ACE1OA_24370.
3-Oxooctanoyl-CoA <=> Hexanoyl-CoA + Acetyl-CoA. Hexanoyl-CoA + Acetyl-CoA <=> CoA + 3-Oxooctanoyl-CoA (R04747, EC 2.3.1.16). Catalysed by acetyl-CoA acyltransferase: ACE1OA_02955, ACE1OA_24370.
3-Oxohexanoyl-CoA <=> Butanoyl-CoA + Acetyl-CoA. Acetyl-CoA + Butanoyl-CoA <=> CoA + 3-Oxohexanoyl-CoA (R01177, EC 2.3.1.16). Catalysed by acetyl-CoA acyltransferase: ACE1OA_02955, ACE1OA_24370.
Acetoacetyl-CoA <=> Acetyl-CoA. 2 Acetyl-CoA <=> CoA + Acetoacetyl-CoA (R00238, EC 2.3.1.16). Catalysed by acetyl-CoA acyltransferase: ACE1OA_02955, ACE1OA_24370.
Long-chain trans-2-enoyl-[acyl-carrier protein] => Long-chain acyl-[acyl-carrier protein]. Long-chain acyl-[acyl-carrier protein] + NAD+ <=> Long-chain trans-2-enoyl-[acyl-carrier protein] + NADH + H+ (R13261, EC 1.3.1.118). Catalysed by meromycolic acid enoyl-[acyl-carrier protein] reductase: fabI (ACE1OA_27065).
Very-long-chain trans-2-enoyl-[acyl-carrier protein] => Very-long-chain acyl-[acyl-carrier protein]. Very-long-chain acyl-[acyl-carrier protein] + NAD+ <=> Very-long-chain trans-2-enoyl-[acyl-carrier protein] + NADH + H+ (R13265, EC 1.3.1.118). Catalysed by meromycolic acid enoyl-[acyl-carrier protein] reductase: fabI.
Ultra-long-chain mono-unsaturated trans-2-enoyl-[acyl-carrier protein] <=> Ultra-long-chain mono-unsaturated acyl-[acyl-carrier protein]. Ultra-long-chain mono-unsaturated acyl-[acyl-carrier protein] + NAD+ <=> Ultra-long-chain mono-unsaturated trans-2-enoyl-[acyl-carrier protein] + NADH + H+ (R13269, EC 1.3.1.118). Catalysed by meromycolic acid enoyl-[acyl-carrier protein] reductase: fabI.
Ultra-long-chain di-unsaturated trans-2-enoyl-[acyl-carrier protein] <=> Ultra-long-chain di-unsaturated acyl-[acyl-carrier protein]. Ultra-long-chain di-unsaturated acyl-[acyl-carrier protein] + NAD+ <=> Ultra-long-chain di-unsaturated trans-2-enoyl-[acyl-carrier protein] + NADH + H+ (R13273, EC 1.3.1.118). Catalysed by meromycolic acid enoyl-[acyl-carrier protein] reductase: fabI.
3-Oxo-OPC8-CoA <=> OPC6-CoA. OPC6-CoA + Acetyl-CoA <=> CoA + 3-Oxo-OPC8-CoA (R07891, EC 2.3.1.16). Catalysed by acetyl-CoA acyltransferase: ACE1OA_02955, ACE1OA_24370.
3-Oxo-OPC6-CoA <=> OPC4-CoA. OPC4-CoA + Acetyl-CoA <=> CoA + 3-Oxo-OPC6-CoA (R07895, EC 2.3.1.16). Catalysed by acetyl-CoA acyltransferase: ACE1OA_02955, ACE1OA_24370.
3-Oxo-OPC4-CoA <=> (+)-7-Isojasmonic acid CoA. (+)-7-Isojasmonic acid CoA + Acetyl-CoA <=> CoA + 3-Oxo-OPC4-CoA (R07899, EC 2.3.1.16). Catalysed by acetyl-CoA acyltransferase: ACE1OA_02955, ACE1OA_24370.
Succinate <=> Succinyl-CoA. ATP + Succinate + CoA <=> ADP + Orthophosphate + Succinyl-CoA (R00405, EC 6.2.1.5). Catalysed by succinyl-CoA synthetase alpha subunit: sucD (ACE1OA_13810); succinyl-CoA synthetase beta subunit: sucC (ACE1OA_13815).
2-Oxoglutarate <=> L-Glutamate. L-Glutamate + NADP+ + H2O <=> 2-Oxoglutarate + Ammonia + NADPH + H+ (R00248, EC 1.4.1.13, 1.4.1.4). Catalysed by glutamate dehydrogenase (NADP+): gdhA (ACE1OA_34325); glutamate synthase (NADPH) large chain: gltB (ACE1OA_25905); glutamate synthase (NADPH) small chain: ACE1OA_25910.
D-Fructose 1,6-bisphosphate <=> D-Fructose 6-phosphate. D-Fructose 1,6-bisphosphate + H2O <=> D-Fructose 6-phosphate + Orthophosphate (R00762, EC 3.1.3.11). Catalysed by fructose-1,6-bisphosphatase II: glpX (ACE1OA_12705).
GTP <=> Formamidopyrimidine nucleoside triphosphate. GTP + H2O <=> Formamidopyrimidine nucleoside triphosphate (R00428, EC 3.5.4.16). Catalysed by GTP cyclohydrolase IA: folE (ACE1OA_19140).
Formamidopyrimidine nucleoside triphosphate <=> 2,5-Diaminopyrimidine nucleoside triphosphate. Formamidopyrimidine nucleoside triphosphate + H2O <=> 2,5-Diaminopyrimidine nucleoside triphosphate + Formate (R05046, EC 3.5.4.16). Catalysed by GTP cyclohydrolase IA: folE.
2,5-Diaminopyrimidine nucleoside triphosphate <=> 2,5-Diamino-6-(5'-triphosphoryl-3',4'-trihydroxy-2'-oxopentyl)-amino-4-oxopyrimidine (R05048, EC 3.5.4.16). Catalysed by GTP cyclohydrolase IA: folE.
2,5-Diamino-6-(5'-triphosphoryl-3',4'-trihydroxy-2'-oxopentyl)-amino-4-oxopyrimidine <=> 7,8-Dihydroneopterin 3'-triphosphate. 7,8-Dihydroneopterin 3'-triphosphate + H2O <=> 2,5-Diamino-6-(5'-triphosphoryl-3',4'-trihydroxy-2'-oxopentyl)-amino-4-oxopyrimidine (R04639, EC 3.5.4.16). Catalysed by GTP cyclohydrolase IA: folE.
7,8-Dihydroneopterin <=> 6-(Hydroxymethyl)-7,8-dihydropterin. 7,8-Dihydroneopterin <=> Glycolaldehyde + 6-(Hydroxymethyl)-7,8-dihydropterin (R03504, EC 4.1.2.25). Catalysed by 7,8-dihydroneopterin aldolase/epimerase/oxygenase: folB (ACE1OA_19160).
6-(Hydroxymethyl)-7,8-dihydropterin <=> 6-Hydroxymethyl-7,8-dihydropterin diphosphate. ATP + 6-(Hydroxymethyl)-7,8-dihydropterin <=> AMP + 6-Hydroxymethyl-7,8-dihydropterin diphosphate (R03503, EC 2.7.6.3). Catalysed by 2-amino-4-hydroxy-6-hydroxymethyldihydropteridine diphosphokinase: folK (ACE1OA_19155).
6-(Hydroxymethyl)-7,8-dihydropterin <=> Dihydropteroate. 6-(Hydroxymethyl)-7,8-dihydropterin + 4-Aminobenzoate <=> Dihydropteroate + H2O (R03066, EC 2.5.1.15). Catalysed by dihydropteroate synthase: folP (ACE1OA_19170).
6-Hydroxymethyl-7,8-dihydropterin diphosphate <=> Dihydropteroate. 6-Hydroxymethyl-7,8-dihydropterin diphosphate + 4-Aminobenzoate <=> Diphosphate + Dihydropteroate (R03067, EC 2.5.1.15). Catalysed by dihydropteroate synthase: folP.
Cobalt-precorrin 4 <=> Cobalt-precorrin 5A. Cobalt-precorrin 4 + S-Adenosyl-L-methionine <=> Cobalt-precorrin 5A + S-Adenosyl-L-homocysteine (R05810, EC 2.1.1.271). Catalysed by precorrin-4/cobalt-precorrin-4 C11-methyltransferase: cobM (ACE1OA_18085).
15-cis-Phytoene <=> all-trans-Phytofluene. 15-cis-Phytoene + Acceptor <=> all-trans-Phytofluene + Reduced acceptor (R09692, EC 1.3.99.28, 1.3.99.29, 1.3.99.31). Catalysed by phytoene desaturase: crtI (ACE1OA_34575).
all-trans-Phytofluene <=> all-trans-zeta-Carotene. all-trans-Phytofluene + Acceptor <=> all-trans-zeta-Carotene + Reduced acceptor (R04787, EC 1.3.99.28, 1.3.99.29, 1.3.99.31). Catalysed by phytoene desaturase: crtI.
all-trans-zeta-Carotene <=> all-trans-Neurosporene. all-trans-zeta-Carotene + Reduced acceptor + Oxygen <=> all-trans-Neurosporene + 2 H2O + Acceptor (R04798, EC 1.3.99.26, 1.3.99.28, 1.3.99.31). Catalysed by phytoene desaturase: crtI.
all-trans-Neurosporene <=> Lycopene. all-trans-Neurosporene + Reduced acceptor + Oxygen <=> Lycopene + Acceptor + 2 H2O (R04800, EC 1.3.99.26, 1.3.99.31). Catalysed by phytoene desaturase: crtI.
2-Methoxyorsellinate-[acp] <=> 5-Iodo-2-methoxyorsellinate-[acp]. 2-Methoxyorsellinate-[acp] + Iodide <=> 5-Iodo-2-methoxyorsellinate-[acp] (R11414). Catalysed by flavin-dependent halogenase: ACE1OA_06790.
4-Deoxy-4-thio-alpha-D-digitoxosyl-calicheamicin T0 + 5-Iodo-2,3-dimethoxyorsellinate-[acp] <=> Calicheamicin PsAg. 4-Deoxy-4-thio-alpha-D-digitoxosyl-calicheamicin T0 + 5-Iodo-2,3-dimethoxyorsellinate-[acp] <=> Calicheamicin PsAg + Acyl-carrier protein (R11419). Catalysed by acyltransferase: ACE1OA_11445.
Pyruvate <=> (S)-2-Acetolactate. (S)-2-Acetolactate + CO2 <=> 2 Pyruvate (R00226, EC 2.2.1.6). Catalysed by acetolactate synthase I/III small subunit: ilvN.
(S)-2-Acetolactate <=> 3-Hydroxy-3-methyl-2-oxobutanoic acid (R05071, EC 1.1.1.86). Catalysed by ketol-acid reductoisomerase: ilvC.
3-Hydroxy-3-methyl-2-oxobutanoic acid => (R)-2,3-Dihydroxy-3-methylbutanoate. (R)-2,3-Dihydroxy-3-methylbutanoate + NADP+ <=> 3-Hydroxy-3-methyl-2-oxobutanoic acid + NADPH + H+ (R04440, EC 1.1.1.86). Catalysed by ketol-acid reductoisomerase: ilvC.
(S)-2-Acetolactate => (R)-2,3-Dihydroxy-3-methylbutanoate. (R)-2,3-Dihydroxy-3-methylbutanoate + NADP+ <=> (S)-2-Acetolactate + NADPH + H+ (R04439, EC 1.1.1.86). Catalysed by ketol-acid reductoisomerase: ilvC.
5-Aminopentanoate <=> 5-Oxopentanoate. 5-Aminopentanoate + 2-Oxoglutarate <=> 5-Oxopentanoate + L-Glutamate (R02274, EC 2.6.1.48). Catalysed by 4-aminobutyrate aminotransferase / (S)-3-amino-2-methylpropionate transaminase / 5-aminovalerate transaminase: gabT.
(S)-2-Hydroxyglutarate <=> 2-Oxoglutarate. (S)-2-Hydroxyglutarate + Quinone <=> 2-Oxoglutarate + Hydroquinone (R12217, EC 1.1.5.13). Catalysed by (S)-2-hydroxyglutarate dehydrogenase: lhgO (ACE1OA_16305).
Precorrin 4 <=> Precorrin 5. S-Adenosyl-L-methionine + Precorrin 4 <=> S-Adenosyl-L-homocysteine + Precorrin 5 (R05181, EC 2.1.1.133). Catalysed by precorrin-4/cobalt-precorrin-4 C11-methyltransferase: cobM.
Glycine <=> L-Serine. 5,10-Methylenetetrahydrofolate + Glycine + H2O <=> Tetrahydrofolate + L-Serine (R00945, EC 2.1.2.1). Catalysed by glycine hydroxymethyltransferase: glyA (ACE1OA_10480), glyA (ACE1OA_11040), glyA (ACE1OA_13705).
D-Glycerate <=> 2-Phospho-D-glycerate. D-Glycerate + ATP <=> 2-Phospho-D-glycerate + ADP (R08572, EC 2.7.1.165). Catalysed by glycerate 2-kinase: ACE1OA_07050.
3-Ketoglutaryl-[acp] methyl ester <=> 3-Hydroxyglutaryl-[acp] methyl ester. 3-Ketoglutaryl-[acp] methyl ester + NADPH + H+ <=> 3-Hydroxyglutaryl-[acp] methyl ester + NADP+ (R10116, EC 1.1.1.100). Catalysed by 3-oxoacyl-[acyl-carrier protein] reductase: ACE1OA_07380.
3-Ketopimeloyl-[acp] methyl ester <=> 3-Hydroxypimeloyl-[acp] methyl ester. 3-Ketopimeloyl-[acp] methyl ester + NADPH + H+ <=> 3-Hydroxypimeloyl-[acp] methyl ester + NADP+ (R10120, EC 1.1.1.100). Catalysed by 3-oxoacyl-[acyl-carrier protein] reductase: ACE1OA_07380.
2,5-Diamino-6-(5-phospho-D-ribosylamino)pyrimidin-4(3H)-one <=> 5-Amino-6-(5'-phosphoribosylamino)uracil. 2,5-Diamino-6-(5-phospho-D-ribosylamino)pyrimidin-4(3H)-one + H2O <=> 5-Amino-6-(5'-phosphoribosylamino)uracil + Ammonia (R03459, EC 3.5.4.26). Catalysed by diaminohydroxyphosphoribosylaminopyrimidine deaminase / 5-amino-6-(5-phosphoribosylamino)uracil reductase: ribD (ACE1OA_29110).
5-Amino-6-(5'-phosphoribosylamino)uracil <=> 5-Amino-6-(5'-phospho-D-ribitylamino)uracil. 5-Amino-6-(5'-phospho-D-ribitylamino)uracil + NADP+ <=> 5-Amino-6-(5'-phosphoribosylamino)uracil + NADPH + H+ (R03458, EC 1.1.1.193). Catalysed by diaminohydroxyphosphoribosylaminopyrimidine deaminase / 5-amino-6-(5-phosphoribosylamino)uracil reductase: ribD.
5-Amino-6-(1-D-ribitylamino)uracil + L-3,4-Dihydroxybutan-2-one 4-phosphate <=> 6,7-Dimethyl-8-(D-ribityl)lumazine. 5-Amino-6-(1-D-ribitylamino)uracil + L-3,4-Dihydroxybutan-2-one 4-phosphate <=> 6,7-Dimethyl-8-(D-ribityl)lumazine + 2 H2O + Orthophosphate (R04457, EC 2.5.1.78). Catalysed by 6,7-dimethyl-8-ribityllumazine synthase: ribH (ACE1OA_29130).
Aminoimidazole ribotide <=> 4-Amino-2-methyl-5-(phosphooxymethyl)pyrimidine. Aminoimidazole ribotide + S-Adenosyl-L-methionine <=> 4-Amino-2-methyl-5-(phosphooxymethyl)pyrimidine + 5'-Deoxyadenosine + L-Methionine + Formate + CO (R03472, EC 4.1.99.17). Catalysed by phosphomethylpyrimidine synthase: thiC (ACE1OA_17255).
L-Homoserine <=> O-Phospho-L-homoserine. ATP + L-Homoserine <=> ADP + O-Phospho-L-homoserine (R01771, EC 2.7.1.39). Catalysed by homoserine kinase: thrB (ACE1OA_11080); homoserine kinase type II: ACE1OA_12425.
L-Cystathionine <=> L-Homocysteine. L-Cystathionine + H2O <=> L-Homocysteine + Ammonia + Pyruvate (R01286, EC 4.4.1.13). Catalysed by cysteine-S-conjugate beta-lyase: ACE1OA_18520.
L-Homocysteine <=> L-Methionine. 5-Methyltetrahydropteroyltri-L-glutamate + L-Homocysteine <=> Tetrahydropteroyltri-L-glutamate + L-Methionine (R04405, EC 2.1.1.14). Catalysed by 5-methyltetrahydropteroyltriglutamate--homocysteine methyltransferase: metE (ACE1OA_08450).
Cob(II)yrinate a,c diamide <=> Adenosyl cobyrinate a,c diamide. 2 ATP + 2 Cob(II)yrinate a,c diamide + [Reduced NADPH---hemoprotein reductase] <=> 2 Triphosphate + 2 Adenosyl cobyrinate a,c diamide + [Oxidized NADPH---hemoprotein reductase] (R12184, EC 2.5.1.17). Catalysed by cob(I)alamin adenosyltransferase: cobO (ACE1OA_26850).
Dimethylbenzimidazole <=> N1-(5-Phospho-alpha-D-ribosyl)-5,6-dimethylbenzimidazole. Nicotinate D-ribonucleotide + Dimethylbenzimidazole <=> Nicotinate + N1-(5-Phospho-alpha-D-ribosyl)-5,6-dimethylbenzimidazole + H+ (R04148, EC 2.4.2.21). Catalysed by nicotinate-nucleotide--dimethylbenzimidazole phosphoribosyltransferase: cobT (ACE1OA_25160), cobT (ACE1OA_28545).
Phenylacetic acid <=> Phenylacetyl-CoA. ATP + Phenylacetic acid + CoA <=> AMP + Diphosphate + Phenylacetyl-CoA (R02539, EC 6.2.1.30). Catalysed by phenylacetate-CoA ligase: paaK (ACE1OA_31900).
Phenylacetyl-CoA <=> 2-(1,2-Epoxy-1,2-dihydrophenyl)acetyl-CoA. Phenylacetyl-CoA + Oxygen + NADPH + H+ <=> 2-(1,2-Epoxy-1,2-dihydrophenyl)acetyl-CoA + H2O + NADP+ (R09838, EC 1.14.13.149). Catalysed by ring-1,2-phenylacetyl-CoA epoxidase subunit PaaA: paaA (ACE1OA_17730); ring-1,2-phenylacetyl-CoA epoxidase subunit PaaB: paaB (ACE1OA_17725); ring-1,2-phenylacetyl-CoA epoxidase subunit PaaC: paaC (ACE1OA_17720); ring-1,2-phenylacetyl-CoA epoxidase subunit PaaD: paaD (ACE1OA_17715).
3-Oxoadipyl-CoA <=> Succinyl-CoA. Succinyl-CoA + Acetyl-CoA <=> CoA + 3-Oxoadipyl-CoA (R00829, EC 2.3.1.16). Catalysed by acetyl-CoA acyltransferase: ACE1OA_02955, ACE1OA_24370.
Coproporphyrinogen III <=> Coproporphyrin III. Coproporphyrinogen III + 3 Oxygen <=> Coproporphyrin III + 3 Hydrogen peroxide (R04178, EC 1.3.3.15). Catalysed by protoporphyrinogen/coproporphyrinogen III oxidase: hemG.
3-Hydroxy-L-kynurenine <=> 3-Hydroxyanthranilate. 3-Hydroxy-L-kynurenine + H2O <=> 3-Hydroxyanthranilate + L-Alanine (R02668, EC 3.7.1.3). Catalysed by kynureninase: kynU (ACE1OA_18545).
Glycine <=> Iminoglycine. Glycine + Oxygen <=> Iminoglycine + Hydrogen peroxide (R07463, EC 1.4.3.19). Catalysed by glycine oxidase: thiO (ACE1OA_25475).
4-Methyl-2-oxopentanoate + Thiamin diphosphate <=> 3-Methyl-1-hydroxybutyl-ThPP + CO2 (R07601, EC 1.2.4.4). Catalysed by 2-oxoisovalerate dehydrogenase E1 component subunit alpha: pdhA (ACE1OA_17770), pdhA (ACE1OA_17855).
3-Methyl-1-hydroxybutyl-ThPP + Enzyme N6-(lipoyl)lysine <=> [Dihydrolipoyllysine-residue (2-methylpropanoyl)transferase] S-(3-methylbutanoyl)dihydrolipoyllysine + Thiamin diphosphate (R07602, EC 1.2.4.4). Catalysed by 2-oxoisovalerate dehydrogenase E1 component subunit alpha: pdhA.
Enzyme N6-(dihydrolipoyl)lysine <=> Enzyme N6-(lipoyl)lysine. Enzyme N6-(dihydrolipoyl)lysine + NAD+ <=> Enzyme N6-(lipoyl)lysine + NADH + H+ (R07618, EC 1.8.1.4). Catalysed by dihydrolipoyl dehydrogenase: lpdA.
Pyruvate <=> L-Alanine. L-Alanine + 2-Oxoglutarate <=> Pyruvate + L-Glutamate (R00258, EC 2.6.1.2). Catalysed by alanine-synthesizing transaminase: ACE1OA_26285.
N-Acetyl-L-glutamate <=> N-Acetyl-L-glutamate 5-phosphate. ATP + N-Acetyl-L-glutamate <=> ADP + N-Acetyl-L-glutamate 5-phosphate (R02649, EC 2.7.2.8). Catalysed by acetylglutamate kinase: ACE1OA_11315.
N-Acetyl-L-glutamate 5-phosphate <=> N-Acetyl-L-glutamate 5-semialdehyde. N-Acetyl-L-glutamate 5-semialdehyde + Orthophosphate + NADP+ <=> N-Acetyl-L-glutamate 5-phosphate + NADPH + H+ (R03443, EC 1.2.1.38). Catalysed by N-acetyl-gamma-glutamyl-phosphate reductase: argC (ACE1OA_28430).
Indoleglycerol phosphate <=> Indole. Indoleglycerol phosphate <=> Indole + D-Glyceraldehyde 3-phosphate (R02340, EC 4.2.1.20). Catalysed by tryptophan synthase alpha chain: trpA (ACE1OA_25850).
Pantetheine 4'-phosphate <=> Dephospho-CoA. ATP + Pantetheine 4'-phosphate <=> Diphosphate + Dephospho-CoA (R03035, EC 2.7.7.3). Catalysed by pantetheine-phosphate adenylyltransferase: coaD (ACE1OA_09940).
Phosphoenolpyruvate + D-Erythrose 4-phosphate <=> 2-Dehydro-3-deoxy-D-arabino-heptonate 7-phosphate. Phosphoenolpyruvate + D-Erythrose 4-phosphate + H2O <=> 2-Dehydro-3-deoxy-D-arabino-heptonate 7-phosphate + Orthophosphate (R01826, EC 2.5.1.54). Catalysed by 3-deoxy-7-phosphoheptulonate synthase: ACE1OA_25430.
2-Dehydro-3-deoxy-D-arabino-heptonate 7-phosphate <=> 3-Dehydroquinate. 2-Dehydro-3-deoxy-D-arabino-heptonate 7-phosphate <=> 3-Dehydroquinate + Orthophosphate (R03083, EC 4.2.3.4). Catalysed by 3-dehydroquinate synthase: aroB (ACE1OA_28905).
3-Dehydroquinate <=> 3-Dehydroshikimate. 3-Dehydroquinate <=> 3-Dehydroshikimate + H2O (R03084, EC 4.2.1.10). Catalysed by 3-dehydroquinate dehydratase II: aroQ (ACE1OA_28910).
Shikimate 3-phosphate <=> 5-O-(1-Carboxyvinyl)-3-phosphoshikimate. Phosphoenolpyruvate + Shikimate 3-phosphate <=> Orthophosphate + 5-O-(1-Carboxyvinyl)-3-phosphoshikimate (R03460, EC 2.5.1.19). Catalysed by 3-phosphoshikimate 1-carboxyvinyltransferase: aroA (ACE1OA_09455), aroA (ACE1OA_11985).
Acetyl phosphate <=> Acetyl-CoA. Acetyl-CoA + Orthophosphate <=> CoA + Acetyl phosphate (R00230, EC 2.3.1.8). Catalysed by phosphate acetyltransferase: pta (ACE1OA_10745).
Acetate <=> Acetyl-CoA. ATP + Acetate + CoA <=> AMP + Diphosphate + Acetyl-CoA (R00235, EC 6.2.1.1). Catalysed by acetyl-CoA synthetase: ACE1OA_07565.
D-Glucose 1-phosphate <=> UDP-glucose. UTP + D-Glucose 1-phosphate <=> Diphosphate + UDP-glucose (R00289, EC 2.7.7.9). Catalysed by UTP--glucose-1-phosphate uridylyltransferase: galU (ACE1OA_20275), galU (ACE1OA_22885).
5,10-Methylenetetrahydrofolate <=> 5-Methyltetrahydrofolate. 5-Methyltetrahydrofolate + NAD+ <=> 5,10-Methylenetetrahydrofolate + NADH + H+ (R07168, EC 1.5.1.54). Catalysed by methylenetetrahydrofolate reductase (NADH): metF (ACE1OA_25495).
2-Oxo-3-hydroxy-4-phosphobutanoate <=> O-Phospho-4-hydroxy-L-threonine. O-Phospho-4-hydroxy-L-threonine + 2-Oxoglutarate <=> 2-Oxo-3-hydroxy-4-phosphobutanoate + L-Glutamate (R05085, EC 2.6.1.52). Catalysed by phosphoserine aminotransferase: serC.
O-Phospho-4-hydroxy-L-threonine <=> 2-Amino-3-oxo-4-phosphonooxybutyrate. O-Phospho-4-hydroxy-L-threonine + NAD+ <=> 2-Amino-3-oxo-4-phosphonooxybutyrate + NADH + H+ (R05681, EC 1.1.1.262). Catalysed by 4-hydroxythreonine-4-phosphate dehydrogenase: pdxA (ACE1OA_08995).
2-Amino-3-oxo-4-phosphonooxybutyrate <=> 3-Amino-2-oxopropyl phosphate. 2-Amino-3-oxo-4-phosphonooxybutyrate <=> 3-Amino-2-oxopropyl phosphate + CO2 (R07406, EC 1.1.1.262). Catalysed by 4-hydroxythreonine-4-phosphate dehydrogenase: pdxA.
2-Dehydro-3-deoxy-6-phospho-D-gluconate <=> D-Glyceraldehyde 3-phosphate + Pyruvate (R05605, EC 4.1.2.14). Catalysed by 2-dehydro-3-deoxyphosphogluconate aldolase / (4S)-4-hydroxy-2-oxoglutarate aldolase: eda (ACE1OA_24435).
Adenosine <=> Inosine. Adenosine + H2O <=> Inosine + Ammonia (R01560, EC 3.5.4.4). Catalysed by adenosine deaminase: ACE1OA_06750.
Orotate + 5-Phospho-alpha-D-ribose 1-diphosphate <=> Orotidine 5'-phosphate. Orotidine 5'-phosphate + Diphosphate <=> Orotate + 5-Phospho-alpha-D-ribose 1-diphosphate (R01870, EC 2.4.2.10). Catalysed by orotate phosphoribosyltransferase: pyrE (ACE1OA_18510).
(2S)-Lactyl-2-diphospho-5'-guanosine + 7,8-Didemethyl-8-hydroxy-5-deazariboflavin <=> Coenzyme F420-0. 7,8-Didemethyl-8-hydroxy-5-deazariboflavin + (2S)-Lactyl-2-diphospho-5'-guanosine <=> Coenzyme F420-0 + GMP (R09398, EC 2.7.8.28). Catalysed by LPPG:FO 2-phospho-L-lactate transferase: cofD (ACE1OA_21035).
7,8-Diaminononanoate <=> Dethiobiotin. ATP + 7,8-Diaminononanoate + CO2 <=> ADP + Orthophosphate + Dethiobiotin (R03182, EC 6.3.3.3). Catalysed by dethiobiotin synthetase: bioD (ACE1OA_29905).
Dethiobiotin <=> Biotin. Dethiobiotin + Sulfur donor + 2 S-Adenosyl-L-methionine + 2 e- + 2 H+ <=> Biotin + 2 L-Methionine + 2 5'-Deoxyadenosine (R01078, EC 2.8.1.6). Catalysed by biotin synthase: bioB (ACE1OA_29915).
Maltodextrin <=> 1-alpha-D-[(1->4)-alpha-D-Glucosyl](n-1)-alpha-D-glucopyranoside (R01824, EC 5.4.99.15). Catalysed by (1->4)-alpha-D-glucan 1-alpha-D-glucosylmutase: treY (ACE1OA_07985).
1-alpha-D-[(1->4)-alpha-D-Glucosyl](n-1)-alpha-D-glucopyranoside <=> alpha,alpha-Trehalose. 1-alpha-D-[(1->4)-alpha-D-Glucosyl](n-1)-alpha-D-glucopyranoside + H2O <=> alpha,alpha-Trehalose + Maltodextrin (R11256, EC 3.2.1.141). Catalysed by maltooligosyltrehalose trehalohydrolase: treZ (ACE1OA_08005).
Indoleglycerol phosphate <=> L-Tryptophan. L-Serine + Indoleglycerol phosphate <=> L-Tryptophan + D-Glyceraldehyde 3-phosphate + H2O (R02722, EC 4.2.1.20). Catalysed by tryptophan synthase alpha chain: trpA.
LysW-gamma-L-alpha-aminoadipyl 6-phosphate <=> LysW-gamma-L-alpha-aminoadipate 6-semialdehyde. LysW-gamma-L-alpha-aminoadipyl 6-phosphate + NADPH + H+ <=> LysW-gamma-L-alpha-aminoadipate 6-semialdehyde + NADP+ + Orthophosphate (R09777, EC 1.2.1.103). Catalysed by [amino group carrier protein]-6-phospho-L-2-aminoadipate/5-phospho-L-glutamate reductase: argC (ACE1OA_11350), argC (ACE1OA_31005).
L-2,4-Diaminobutanoate <=> N(gamma)-Acetyldiaminobutyrate. L-2,4-Diaminobutanoate + Acetyl-CoA <=> N(gamma)-Acetyldiaminobutyrate + CoA (R06978, EC 2.3.1.178). Catalysed by L-2,4-diaminobutyric acid acetyltransferase: ectA (ACE1OA_07125).
Homogentisate <=> 4-Maleylacetoacetate. Homogentisate + Oxygen <=> 4-Maleylacetoacetate (R02519, EC 1.13.11.5). Catalysed by homogentisate 1,2-dioxygenase: hmgA (ACE1OA_27660).
4-Fumarylacetoacetate <=> Acetoacetate + Fumarate. Acetoacetate + Fumarate <=> 4-Fumarylacetoacetate + H2O (R01364, EC 3.7.1.2). Catalysed by fumarylacetoacetase: fahA (ACE1OA_14840).
3-Oxopropanoate <=> Acetyl-CoA. 3-Oxopropanoate + CoA + NAD+ <=> Acetyl-CoA + CO2 + NADH + H+ (R00705, EC 1.2.1.18, 1.2.1.27). Catalysed by malonate-semialdehyde dehydrogenase (acetylating) / methylmalonate-semialdehyde dehydrogenase: mmsA (ACE1OA_22265).
3-Oxopropanoate <=> Acetyl-CoA. 3-Oxopropanoate + CoA + NADP+ <=> Acetyl-CoA + CO2 + NADPH + H+ (R00706, EC 1.2.1.18). Catalysed by malonate-semialdehyde dehydrogenase (acetylating) / methylmalonate-semialdehyde dehydrogenase: mmsA.
O-Phospho-L-homoserine <=> L-Threonine. O-Phospho-L-homoserine + H2O <=> L-Threonine + Orthophosphate (R01466, EC 4.2.3.1). Catalysed by threonine synthase: ACE1OA_12615.
Pantothenate <=> D-4'-Phosphopantothenate. ATP + Pantothenate <=> ADP + D-4'-Phosphopantothenate (R03018, EC 2.7.1.33). Catalysed by type I pantothenate kinase: coaA (ACE1OA_14170).
LysW-L-glutamyl 5-phosphate <=> LysW-L-glutamate 5-semialdehyde. LysW-L-glutamyl 5-phosphate + NADPH + H+ <=> LysW-L-glutamate 5-semialdehyde + NADP+ + Orthophosphate (R10931, EC 1.2.1.106). Catalysed by [amino group carrier protein]-6-phospho-L-2-aminoadipate/5-phospho-L-glutamate reductase: argC.
GTP <=> (8S)-3',8-Cyclo-7,8-dihydroguanosine 5'-triphosphate. GTP + S-Adenosyl-L-methionine + Reduced acceptor <=> (8S)-3',8-Cyclo-7,8-dihydroguanosine 5'-triphosphate + 5'-Deoxyadenosine + L-Methionine + Acceptor (R09394, EC 4.1.99.22). Catalysed by GTP 3',8-cyclase: moaA (ACE1OA_27025).
(8S)-3',8-Cyclo-7,8-dihydroguanosine 5'-triphosphate <=> Precursor Z. (8S)-3',8-Cyclo-7,8-dihydroguanosine 5'-triphosphate + H2O <=> Precursor Z + Diphosphate (R11372, EC 4.6.1.17). Catalysed by cyclic pyranopterin monophosphate synthase: moaC (ACE1OA_20285).
L-Serine <=> Pyruvate. L-Serine <=> Pyruvate + Ammonia (R00220, EC 4.3.1.19). Catalysed by threonine dehydratase: ilvA.
